AGORA2 Streptococcus oralis Uo5: Glutathione metabolism
Organism: Streptococcus oralis Uo5
3 reactions and 3 genes.

1. Alanyl Aminopeptidase (Cys-Gly) (AMPTASECG), EC 3.4.11.1, 3.4.11.2, 3.4.11.23, 3.4.13.-, 3.4.13.18
   L-cysteinylglycine + Water => L-cysteine + Glycine  (cytosol)
   Genes: g.3717.peg.140 or g.3717.peg.996
   Rhea 28786; KEGG R00899; MetaNetX MNXR95828

2. Gamma-glutamyltransferase (GGTA), EC 2.3.2.2
   L-cysteinylglycine + L-glutamate => Reduced glutathione + Water  (cytosol)
   MetaNetX MNXR31648

3. glutathione disulfide reductase (GTHRD), EC 1.8.1.7
   2 Reduced glutathione + Nicotinamide adenine dinucleotide phosphate <=> Oxidized glutathione + proton + Nicotinamide adenine dinucleotide phosphate - reduced  (cytosol)
   Genes: g.3717.peg.1740
   MetaNetX MNXR2826